Phosphotransferase system (PTS) - Lysinibacillus sp. RS11
KEGG pathway lyr02060
Organism: Lysinibacillus sp. RS11 (Prokaryotes > Bacteria > Bacilli > Lysinibacillus)
Genes are placed on KEGG's reference pathway by orthology. The organism may not use every step.
Only part of this genome's gene assignments is listed here.
Class: Environmental Information Processing > Membrane transport

The phosphoenolpyruvate (PEP)-dependent phosphotransferase system (PTS) is a major mechanism used by bacteria for uptake of carbohydrates, particularly hexoses, hexitols, and disaccharides, where the source of energy is from PEP. The PTS consists of two general components, enzyme I (EI) and histidine phosphocarrier protein (HPr), and of membrane-bound sugar specific permeases (enzymes II). Each enzyme II (EII) complex consists of one or two hydrophobic integral membrane domains (domains C and D) and two hydrophilic domains (domains A and B). EII complexes may exist as distinct proteins or as a single multidomain protein. The PTS catalyzes the uptake of carbohydrates and their conversion into their respective phosphoesters during transport. There are four successive phosphoryl transfers in the PTS. Initial autophosphorylation of EI, using PEP as a substrate, is followed by transfer of the phosphoryl group from EI to HPr. EIIA catalyzes the self-phosphoryl transfer from HPr after which the phosphoryl group is transferred to histidine or cysteine residues of EIIB. The sugar is transported through the membrane-bound EIIC and is phosphorylated by the appropriate sugar-specific EIIB.

Interactions and regulation (reference wiring, genes placed by orthology):
- Key: -> activation, -| inhibition, => induced expression, =| repressed expression, --- binding, -+- dissociation, ..> indirect effect, -/- lost interaction, ... state change.
- Cellobiose/Chitobiose is linked to AB9L17_17405 [celA] (relation type not given)
- AB9L17_17405 [celA] is linked to N,N'-Diacetylchitobiose 6'-phosphate/6-Phospho-beta-D-glucosyl-(1,4)-D-glucose (relation type not given)

Genes:
- AB9L17_17405: PTS sugar transporter subunit IIB [K02760; EC 2.7.1.196, 2.7.1.205]
- ptsP (AB9L17_17415): phosphoenolpyruvate-protein phosphotransferase (PTS system enzyme I) [K08483; EC 2.7.3.9]
